# Cardiolipin Biosynthesis CL(i-12:0/13:0/i-17:0/i-18:0) (SMP0670183)

Organism: Rattus norvegicus
Category: Metabolite Pathway / Metabolic
Propagated by homology from SMP0228245

## Description
Cardiolipin (CL) is an important component of the inner mitochondrial membrane where it constitutes about 20% of the total lipid composition. It is essential for the optimal function of numerous enzymes that are involved in mitochondrial energy metabolism (Wikipedia). Cardiolipin biosynthesis occurs mainly in the mitochondria, but there also exists an alternative synthesis route for CDP-diacylglycerol that takes place in the endoplasmic reticulum. This second route may supplement this pathway. All membrane-localized enzymes are coloured dark green in the image. First, dihydroxyacetone phosphate (or glycerone phosphate) from glycolysis is used by the cytosolic enzyme glycerol-3-phosphate dehydrogenase [NAD(+)] to synthesize sn-glycerol 3-phosphate. Second, the mitochondrial outer membrane enzyme glycerol-3-phosphate acyltransferase esterifies an acyl-group to the sn-1 position of sn-glycerol 3-phosphate to form 1-acyl-sn-glycerol 3-phosphate (lysophosphatidic acid or LPA). Third, the enzyme 1-acyl-sn-glycerol-3-phosphate acyltransferase converts LPA into phosphatidic acid (PA or 1,2-diacyl-sn-glycerol 3-phosphate) by esterifying an acyl-group to the sn-2 position of the glycerol backbone. PA is then transferred to the inner mitochondrial membrane to continue cardiolipin synthesis. Fourth, magnesium-dependent phosphatidate cytidylyltransferase catalyzes the conversion of PA into CDP-diacylglycerol. Fifth, CDP-diacylglycerol--glycerol-3-phosphate 3-phosphatidyltransferase synthesizes phosphatidylglycerophosphate (PGP). Sixth, phosphatidylglycerophosphatase and protein-tyrosine phosphatase dephosphorylates PGP to form phosphatidylglycerol (PG). Last, cardiolipin synthase catalyzes the synthesis of cardiolipin by transferring a phosphatidyl group from a second CDP-diacylglycerol to PG. It requires a divalent metal cation cofactor.

## References
PMID 15057822, PMID 22673903, PMID 15489334, PMID 15632090